Cardiolipin Biosynthesis CL(i-14:0/17:0/23:0/25:0) (SMP0691007)

Organism: Rattus norvegicus
Category: Metabolite Pathway / Metabolic
Propagated by homology from SMP0237478

Summary
Cardiolipin (CL) is an important component of the inner mitochondrial membrane where it constitutes about 20% of the total lipid composition. It is essential for the optimal function of numerous enzymes that are involved in mitochondrial energy metabolism (Wikipedia). Cardiolipin biosynthesis occurs mainly in the mitochondria, but there also exists an alternative synthesis route for CDP-diacylglycerol that takes place in the endoplasmic reticulum. This second route may supplement this pathway. All membrane-localized enzymes are coloured dark green in the image. First, dihydroxyacetone phosphate (or glycerone phosphate) from glycolysis is used by the cytosolic enzyme glycerol-3-phosphate dehydrogenase [NAD(+)] to synthesize sn-glycerol 3-phosphate. Second, the mitochondrial outer membrane enzyme glycerol-3-phosphate acyltransferase esterifies an acyl-group to the sn-1 position of sn-glycerol 3-phosphate to form 1-acyl-sn-glycerol 3-phosphate (lysophosphatidic acid or LPA). Third, the enzyme 1-acyl-sn-glycerol-3-phosphate acyltransferase converts LPA into phosphatidic acid (PA or 1,2-diacyl-sn-glycerol 3-phosphate) by esterifying an acyl-group to the sn-2 position of the glycerol backbone. PA is then transferred to the inner mitochondrial membrane to continue cardiolipin synthesis. Fourth, magnesium-dependent phosphatidate cytidylyltransferase catalyzes the conversion of PA into CDP-diacylglycerol. Fifth, CDP-diacylglycerol--glycerol-3-phosphate 3-phosphatidyltransferase synthesizes phosphatidylglycerophosphate (PGP). Sixth, phosphatidylglycerophosphatase and protein-tyrosine phosphatase dephosphorylates PGP to form phosphatidylglycerol (PG). Last, cardiolipin synthase catalyzes the synthesis of cardiolipin by transferring a phosphatidyl group from a second CDP-diacylglycerol to PG. It requires a divalent metal cation cofactor.

References
PMID 15057822, PMID 22673903, PMID 15489334, PMID 15632090